Path2Models BMID000000140607: C5-Branched dibasic acid metabolism
Organism: Methanococcus vannielii (strain SB / ATCC 35089 / DSM 1224)
7 reactions and 14 genes.
The model assigns no subsystems; reactions are grouped by the KEGG pathway of their KEGG reaction, so a group may be only a fragment of its pathway. Arrows are two-way because the pipeline did not curate directions.

1. R03898, EC 4.2.1.35
   H2O + citraconate(2-) <=> D-erythro-3-methylmalate(2-)  (intracellular)
   Genes: MEVAN_RS02405 [Mevan_0471] or MEVAN_RS05870 [Mevan_1141]

2. (2R,3S)-3-methylmalate:NAD+ oxidoreductase, EC 1.1.1.85, 1.1.1.n5
   NADH(2-) + CO(2) + 2-oxobutanoate <=> D-erythro-3-methylmalate(2-) + NAD(+)  (intracellular)
   Genes: MEVAN_RS08700 [Mevan_1693]

3. (R)-2-Methylmalate hydro-lyase, EC 4.2.1.35
   H2O + citraconate(2-) <=> D-citramalate(2-)  (intracellular)
   Genes: MEVAN_RS02405 [Mevan_0471] or MEVAN_RS05870 [Mevan_1141] or MetaCyc_GI04_476_MONOMER

4. pyruvate:pyruvate acetaldehydetransferase (decarboxylating), EC 2.2.1.6, 4.1.3.18
   H(+) + 2 pyruvate <=> CO(2) + 2-acetyllactate  (intracellular)
   Genes: MEVAN_RS05905 [Mevan_1147] or ilvN [Mevan_1542] or MEVAN_RS07925 [Mevan_1543] or MetaCyc_GI04_1591_MONOMER or MetaCyc_GI04_1592_MONOMER

5. 2-Acetolactate carboxy-lyase, EC 4.1.1.5
   H(+) + 2-acetyllactate <=> CO(2) + (R)-acetoin  (intracellular)
   Genes: budA [Mevan_1486] or MetaCyc_GI04_1535_MONOMER

6. Itaconate:CoA ligase (ADP-forming), EC 6.2.1.5
   CoA + itaconate(2-) + ATP <=> itaconyl-CoA(5-) + ADP + phosphate  (intracellular)
   Genes: sucD [Mevan_0157] or sucC [Mevan_0430]

7. R03897
   H2O + citraconate(2-) <=> β-methyl-D-malate  (intracellular)
   Genes: MetaCyc_GI04_801_MONOMER

Genes: MEVAN_RS02405, MEVAN_RS05870, MEVAN_RS08700, MetaCyc_GI04_476_MONOMER, MEVAN_RS05905, ilvN, MEVAN_RS07925, MetaCyc_GI04_1591_MONOMER, MetaCyc_GI04_1592_MONOMER, budA, MetaCyc_GI04_1535_MONOMER, sucD, sucC, MetaCyc_GI04_801_MONOMER